# Metabolic pathways - Shewanella baltica BA175 (part 4 of 8)
KEGG pathway sbb01100
Organism: Shewanella baltica BA175 (Prokaryotes > Bacteria > other Gammaproteobacteria > Shewanella)
Derived from the reference map by orthology, which does not show that the pathway is active here.

[Glycine cleavage system (module M00621, complete in this genome)]
4. From the substrate of step 2: Glycine + Tetrahydrofolate <=> Ammonia + 5,10-Methylenetetrahydrofolate. Glycine + Tetrahydrofolate + NAD+ <=> 5,10-Methylenetetrahydrofolate + Ammonia + CO2 + NADH + H+ (R01221, EC 1.4.1.27). Catalysed by glycine cleavage system P protein (glycine dehydrogenase): Sbal175_3596; dihydrolipoyl dehydrogenase: Sbal175_0495; glycine cleavage system T protein (aminomethyltransferase): Sbal175_3598; glycine cleavage system H protein: Sbal175_3597.

[Leucine biosynthesis, 2-oxoisovalerate => 2-oxoisocaproate (module M00432, complete in this genome)]
1. 3-Methyl-2-oxobutanoic acid + Acetyl-CoA <=> alpha-Isopropylmalate. alpha-Isopropylmalate + CoA <=> Acetyl-CoA + 3-Methyl-2-oxobutanoic acid + H2O (R01213, EC 2.3.3.13). Catalysed by 2-isopropylmalate synthase: Sbal175_3854.
2. alpha-Isopropylmalate => (2R,3S)-3-Isopropylmalate. alpha-Isopropylmalate <=> 2-Isopropylmaleate + H2O (R03968, EC 4.2.1.33). Catalysed by 3-isopropylmalate/(R)-2-methylmalate dehydratase large subunit: Sbal175_3852; 3-isopropylmalate/(R)-2-methylmalate dehydratase small subunit: Sbal175_3851. Then: (2R,3S)-3-Isopropylmalate <=> 2-Isopropylmaleate + H2O (R04001, EC 4.2.1.33). Catalysed by 3-isopropylmalate/(R)-2-methylmalate dehydratase large subunit: Sbal175_3852; 3-isopropylmalate/(R)-2-methylmalate dehydratase small subunit: Sbal175_3851.
3. (2R,3S)-3-Isopropylmalate <=> 4-Methyl-2-oxopentanoate. (2R,3S)-3-Isopropylmalate + NAD+ <=> (2S)-2-Isopropyl-3-oxosuccinate + NADH + H+ (R04426, EC 1.1.1.85). Catalysed by 3-isopropylmalate dehydrogenase: Sbal175_3853. Then: 4-Methyl-2-oxopentanoate + CO2 <=> (2S)-2-Isopropyl-3-oxosuccinate (R01652). Non-enzymatic.

[dTDP-L-Rha biosynthesis, Glc-1P => dTDP-L-Rha (module M00793, complete in this genome)]
1. D-Glucose 1-phosphate <=> dTDP-glucose. dTTP + D-Glucose 1-phosphate <=> Diphosphate + dTDP-glucose (R02328, EC 2.7.7.24). Catalysed by glucose-1-phosphate thymidylyltransferase: Sbal175_1467, Sbal175_1487.
2. dTDP-glucose <=> dTDP-4-oxo-6-deoxy-D-glucose. dTDP-glucose <=> dTDP-4-oxo-6-deoxy-D-glucose + H2O (R06513, EC 4.2.1.46). Catalysed by dTDP-glucose 4,6-dehydratase: Sbal175_1466.
3. dTDP-4-oxo-6-deoxy-D-glucose <=> dTDP-4-dehydro-beta-L-rhamnose (R06514, EC 5.1.3.13). Catalysed by dTDP-4-dehydrorhamnose 3,5-epimerase: Sbal175_1468, Sbal175_1488.
4. dTDP-4-dehydro-beta-L-rhamnose <=> dTDP-L-rhamnose. dTDP-L-rhamnose + NADP+ <=> dTDP-4-dehydro-beta-L-rhamnose + NADPH + H+ (R02777, EC 1.1.1.133). Catalysed by dTDP-4-dehydrorhamnose reductase: Sbal175_2860.

[Glycogen biosynthesis, glucose-1P => glycogen/starch (module M00854, complete in this genome)]
1. D-Glucose 1-phosphate <=> UDP-glucose. UTP + D-Glucose 1-phosphate <=> Diphosphate + UDP-glucose (R00289, EC 2.7.7.9). Catalysed by UTP--glucose-1-phosphate uridylyltransferase: Sbal175_2850.
2. UDP-glucose <=> Amylose. Reaction R00292. No gene is listed for this step.
3. From the substrate of step 1: D-Glucose 1-phosphate <=> ADP-glucose. ATP + D-Glucose 1-phosphate <=> Diphosphate + ADP-glucose (R00948, EC 2.7.7.27). Catalysed by glucose-1-phosphate adenylyltransferase: Sbal175_3002.
4. ADP-glucose <=> Amylose. ADP-glucose + Amylose <=> ADP + Amylose (R02421, EC 2.4.1.21). Catalysed by starch synthase: Sbal175_3001.
5. Amylose <=> Starch (R02110, EC 2.4.1.18). Catalysed by 1,4-alpha-glucan branching enzyme: Sbal175_3006.

[Lipoic acid biosynthesis, plants and bacteria, octanoyl-ACP => dihydrolipoyl-E2/H (module M00881, complete in this genome)]
1. Octanoyl-[acp] <=> [Lipoyl-carrier protein E2]-N6-octanoyl-L-lysine. Octanoyl-[acp] + Lipoyl-carrier protein E2 <=> [Lipoyl-carrier protein E2]-N6-octanoyl-L-lysine + Acyl-carrier protein (R12427, EC 2.3.1.181). Catalysed by lipoyl(octanoyl) transferase: Sbal175_1084.
2. [Lipoyl-carrier protein E2]-N6-octanoyl-L-lysine <=> Enzyme N6-(dihydrolipoyl)lysine. [Lipoyl-carrier protein E2]-N6-octanoyl-L-lysine + [Fe-S] cluster scaffold protein carrying a [4Fe-4S]2+ cluster + 2 S-Adenosyl-L-methionine + 2 Reduced [2Fe-2S] ferredoxin + 8 H+ <=> Enzyme N6-(dihydrolipoyl)lysine + [Fe-S] cluster scaffold protein + 2 Hydrogen sulfide + 4 Fe2+ + 2 L-Methionine + 2 5'-Deoxyadenosine + 2 Oxidized [2Fe-2S] ferredoxin (R12423, EC 2.8.1.8). Catalysed by lipoyl synthase: Sbal175_1083.
3. From the substrate of step 1: Octanoyl-[acp] <=> [Glycine cleavage system H]-N6-octanoyl-L-lysine. Octanoyl-[acp] + Glycine cleavage system H <=> [Glycine cleavage system H]-N6-octanoyl-L-lysine + Acyl-carrier protein (R12428, EC 2.3.1.181). Catalysed by lipoyl(octanoyl) transferase: Sbal175_1084.
4. [Glycine cleavage system H]-N6-octanoyl-L-lysine <=> Dihydrolipoylprotein. [Glycine cleavage system H]-N6-octanoyl-L-lysine + [Fe-S] cluster scaffold protein carrying a [4Fe-4S]2+ cluster + 2 S-Adenosyl-L-methionine + 2 Reduced [2Fe-2S] ferredoxin + 8 H+ <=> Dihydrolipoylprotein + [Fe-S] cluster scaffold protein + 2 Hydrogen sulfide + 4 Fe2+ + 2 L-Methionine + 2 5'-Deoxyadenosine + 2 Oxidized [2Fe-2S] ferredoxin (R12424, EC 2.8.1.8). Catalysed by lipoyl synthase: Sbal175_1083.

[GDP-DDmanHep biosynthesis, sedoheptulose-7P => GDP-DDmanHep (module M01028, complete in this genome)]
1. Sedoheptulose 7-phosphate <=> D-glycero-alpha-D-manno-Heptose 7-phosphate (R09769, EC 5.3.1.28). Catalysed by D-sedoheptulose 7-phosphate isomerase: Sbal175_0309, Sbal175_1478.
2. D-glycero-alpha-D-manno-Heptose 7-phosphate <=> D-glycero-alpha-D-manno-Heptose 1,7-bisphosphate. D-glycero-alpha-D-manno-Heptose 7-phosphate + ATP <=> D-glycero-alpha-D-manno-Heptose 1,7-bisphosphate + ADP (R09770, EC 2.7.1.168). Catalysed by D-glycero-alpha-D-manno-heptose-7-phosphate kinase: Sbal175_1477.
3. D-glycero-alpha-D-manno-Heptose 1,7-bisphosphate <=> D-glycero-alpha-D-manno-Heptose 1-phosphate. D-glycero-alpha-D-manno-Heptose 1,7-bisphosphate + H2O <=> D-glycero-alpha-D-manno-Heptose 1-phosphate + Orthophosphate (R09771, EC 3.1.3.83). Catalysed by D-glycero-D-manno-heptose 1,7-bisphosphate phosphatase: Sbal175_1480, Sbal175_1699.
4. D-glycero-alpha-D-manno-Heptose 1-phosphate <=> GDP-D-glycero-alpha-D-manno-heptose. D-glycero-alpha-D-manno-Heptose 1-phosphate + GTP <=> GDP-D-glycero-alpha-D-manno-heptose + Diphosphate (R09772, EC 2.7.7.71). Catalysed by D-glycero-alpha-D-manno-heptose 1-phosphate guanylyltransferase: Sbal175_1479.

[UDP-MurNAc biosynthesis, anhMurNAc => UDP-MurNAc (module M00996, complete in this genome)]
1. 1,6-Anhydro-N-acetyl-beta-muramate <=> N-Acetylmuramic acid 6-phosphate. ATP + 1,6-Anhydro-N-acetyl-beta-muramate + H2O <=> ADP + N-Acetylmuramic acid 6-phosphate (R12755, EC 2.7.1.170). Catalysed by anhydro-N-acetylmuramic acid kinase: Sbal175_3115.
2. N-Acetylmuramic acid 6-phosphate <=> N-Acetylmuramate. N-Acetylmuramic acid 6-phosphate + H2O <=> N-Acetylmuramate + Orthophosphate (R11785, EC 3.1.3.105). Catalysed by N-acetyl-D-muramate 6-phosphate phosphatase: Sbal175_2117.
3. N-Acetylmuramate <=> N-Acetylmuramic acid alpha-1-phosphate. N-Acetylmuramate + ATP <=> N-Acetylmuramic acid alpha-1-phosphate + ADP (R11024, EC 2.7.1.221). Catalysed by N-acetylmuramate 1-kinase: Sbal175_3284.
4. N-Acetylmuramic acid alpha-1-phosphate <=> UDP-N-acetylmuramate. N-Acetylmuramic acid alpha-1-phosphate + UTP <=> UDP-N-acetylmuramate + Diphosphate (R11025, EC 2.7.7.99). Catalysed by N-acetyl-alpha-D-muramate 1-phosphate uridylyltransferase: Sbal175_3283.

[Serine biosynthesis, glycerate-3P => serine (module M00020, complete in this genome)]
1. 3-Phospho-D-glycerate <=> 3-Phosphonooxypyruvate. 3-Phospho-D-glycerate + NAD+ <=> 3-Phosphonooxypyruvate + NADH + H+ (R01513, EC 1.1.1.95). Catalysed by D-3-phosphoglycerate dehydrogenase / 2-oxoglutarate reductase: Sbal175_0864.
2. 3-Phosphonooxypyruvate <=> O-Phospho-L-serine. O-Phospho-L-serine + 2-Oxoglutarate <=> 3-Phosphonooxypyruvate + L-Glutamate (R04173, EC 2.6.1.52). Catalysed by phosphoserine aminotransferase: Sbal175_2120.
3. O-Phospho-L-serine <=> L-Serine. O-Phospho-L-serine + H2O <=> L-Serine + Orthophosphate (R00582, EC 3.1.3.3). Catalysed by phosphoserine phosphatase: Sbal175_1144.

[Phenylalanine biosynthesis, chorismate => phenylpyruvate => phenylalanine (module M00024, complete in this genome)]
1. Chorismate <=> Prephenate (R01715, EC 5.4.99.5). Catalysed by chorismate mutase / prephenate dehydratase: Sbal175_3063; chorismate mutase / prephenate dehydrogenase: Sbal175_3068.
2. Prephenate <=> Phenylpyruvate. Prephenate <=> Phenylpyruvate + H2O + CO2 (R01373, EC 4.2.1.51, 4.2.1.91). Catalysed by cyclohexadienyl dehydratase: Sbal175_0708; chorismate mutase / prephenate dehydratase: Sbal175_3063.
3. Phenylpyruvate <=> L-Phenylalanine. L-Phenylalanine + 2-Oxoglutarate <=> Phenylpyruvate + L-Glutamate (R00694, EC 2.6.1.1, 2.6.1.57, 2.6.1.9). Catalysed by aspartate aminotransferase: Sbal175_2125; histidinol-phosphate aminotransferase: Sbal175_1951; aromatic-amino-acid transaminase: Sbal175_2263.

[Proline biosynthesis, glutamate => proline (module M00015, complete in this genome)]
1. L-Glutamate <=> L-Glutamyl 5-phosphate. ATP + L-Glutamate <=> ADP + L-Glutamyl 5-phosphate (R00239, EC 2.7.2.11). Catalysed by glutamate 5-kinase: Sbal175_1043, Sbal175_4220.
2. L-Glutamyl 5-phosphate <=> L-Glutamate 5-semialdehyde. L-Glutamate 5-semialdehyde + Orthophosphate + NADP+ <=> L-Glutamyl 5-phosphate + NADPH + H+ (R03313, EC 1.2.1.41). Catalysed by glutamate-5-semialdehyde dehydrogenase: Sbal175_1044, Sbal175_4221.
3. L-Glutamate 5-semialdehyde <=> (S)-1-Pyrroline-5-carboxylate. L-Glutamate 5-semialdehyde <=> (S)-1-Pyrroline-5-carboxylate + H2O (R03314). Non-enzymatic.
4. (S)-1-Pyrroline-5-carboxylate <=> L-Proline. L-Proline + NADP+ <=> (S)-1-Pyrroline-5-carboxylate + NADPH + H+ (R01251, EC 1.5.1.2). Catalysed by pyrroline-5-carboxylate reductase: Sbal175_1319.

[UDP-Glc biosynthesis, Glc => UDP-Glc (module M00549, complete in this genome)]
1. alpha-D-Glucose <=> alpha-D-Glucose 6-phosphate. ATP + alpha-D-Glucose <=> ADP + alpha-D-Glucose 6-phosphate (R01786, EC 2.7.1.2). Catalysed by glucokinase: Sbal175_2930.
2. alpha-D-Glucose 6-phosphate <=> D-Glucose 1-phosphate. D-Glucose 1-phosphate <=> alpha-D-Glucose 6-phosphate (R00959, EC 5.4.2.2). Catalysed by phosphoglucomutase: Sbal175_2273.
3. D-Glucose 1-phosphate <=> UDP-glucose. Reaction R00289 (Sbal175_2850), as in step 1 of module M00854.

[Betaine biosynthesis, choline => betaine (module M00555, complete in this genome)]
1. Choline <=> Betaine aldehyde. Choline + Acceptor <=> Betaine aldehyde + Reduced acceptor (R01025, EC 1.1.99.1). Catalysed by choline dehydrogenase: Sbal175_3012.
2. Betaine aldehyde <=> Betaine. Betaine aldehyde + NAD+ + H2O <=> Betaine + NADH + 2 H+ (R02565, EC 1.2.1.8). Catalysed by betaine-aldehyde dehydrogenase: Sbal175_3013. Alternatively: Betaine aldehyde + NADP+ + H2O <=> Betaine + NADPH + 2 H+ (R02566, EC 1.2.1.8). Catalysed by betaine-aldehyde dehydrogenase: Sbal175_3013.

[Phosphatidylethanolamine (PE) biosynthesis, PA => PS => PE (module M00093, complete in this genome)]
1. Phosphatidate <=> CDP-diacylglycerol. CTP + Phosphatidate <=> Diphosphate + CDP-diacylglycerol (R01799, EC 2.7.7.41). Catalysed by phosphatidate cytidylyltransferase: Sbal175_2878.
2. CDP-diacylglycerol <=> Phosphatidylserine. CDP-diacylglycerol + L-Serine <=> CMP + Phosphatidylserine (R01800, EC 2.7.8.8). Catalysed by CDP-diacylglycerol---serine O-phosphatidyltransferase: Sbal175_2139; CDP-diacylglycerol---serine O-phosphatidyltransferase: Sbal175_3243.
3. Phosphatidylserine <=> Phosphatidylethanolamine. Phosphatidylserine <=> Phosphatidylethanolamine + CO2 (R02055, EC 4.1.1.65). Catalysed by phosphatidylserine decarboxylase: Sbal175_3697.

[Arginine biosynthesis, ornithine => arginine (module M00844, complete in this genome)]
1. Carbamoyl phosphate + L-Ornithine <=> L-Citrulline. Carbamoyl phosphate + L-Ornithine <=> Orthophosphate + L-Citrulline (R01398, EC 2.1.3.3). Catalysed by ornithine carbamoyltransferase: Sbal175_0287.
2. L-Citrulline + L-Aspartate <=> N-(L-Arginino)succinate. ATP + L-Citrulline + L-Aspartate <=> AMP + Diphosphate + N-(L-Arginino)succinate (R01954, EC 6.3.4.5). Catalysed by argininosuccinate synthase: Sbal175_0288.
3. N-(L-Arginino)succinate <=> L-Arginine + Fumarate. N-(L-Arginino)succinate <=> Fumarate + L-Arginine (R01086, EC 4.3.2.1). Catalysed by argininosuccinate lyase: Sbal175_0289.

[Cysteine biosynthesis, serine => cysteine (module M00021, complete in this genome)]
1. L-Serine <=> O-Acetyl-L-serine. L-Serine + Acetyl-CoA <=> O-Acetyl-L-serine + CoA (R00586, EC 2.3.1.30). Catalysed by serine O-acetyltransferase: Sbal175_1983.
2. O-Acetyl-L-serine + Hydrogen sulfide <=> L-Cysteine. O-Acetyl-L-serine + Hydrogen sulfide <=> L-Cysteine + Acetate (R00897, EC 2.5.1.47). Catalysed by cysteine synthase: Sbal175_1681.

[Glutathione biosynthesis, glutamate => glutathione (module M00118, complete in this genome)]
1. L-Glutamate <=> gamma-L-Glutamyl-L-cysteine. ATP + L-Glutamate + L-Cysteine <=> ADP + Orthophosphate + gamma-L-Glutamyl-L-cysteine (R00894, EC 6.3.2.2). Catalysed by glutamate---cysteine ligase: Sbal175_3235.
2. gamma-L-Glutamyl-L-cysteine <=> Glutathione. ATP + gamma-L-Glutamyl-L-cysteine + Glycine <=> ADP + Orthophosphate + Glutathione (R00497, EC 6.3.2.3). Catalysed by glutathione synthase: Sbal175_0842.

[Phosphate acetyltransferase-acetate kinase pathway, acetyl-CoA => acetate (module M00579, complete in this genome)]
1. Acetyl-CoA <=> Acetyl phosphate. Acetyl-CoA + Orthophosphate <=> CoA + Acetyl phosphate (R00230, EC 2.3.1.8). Catalysed by phosphate acetyltransferase: Sbal175_1672.
2. Acetyl phosphate <=> Acetate. ATP + Acetate <=> ADP + Acetyl phosphate (R00315, EC 2.7.2.1). Catalysed by acetate kinase: Sbal175_1673.

[Proline degradation, proline => glutamate (module M00970, complete in this genome)]
1. L-Proline <=> (S)-1-Pyrroline-5-carboxylate. L-Proline + Quinone <=> (S)-1-Pyrroline-5-carboxylate + Hydroquinone (R01253, EC 1.5.5.2). Catalysed by RHH-type transcriptional regulator, proline utilization regulon repressor / proline dehydrogenase / delta 1-pyrroline-5-carboxylate dehydrogenase: Sbal175_0908.
2. (S)-1-Pyrroline-5-carboxylate <=> L-Glutamate 5-semialdehyde. L-Glutamate 5-semialdehyde <=> (S)-1-Pyrroline-5-carboxylate + H2O (R03314). Non-enzymatic.
3. L-Glutamate 5-semialdehyde <=> L-Glutamate. L-Glutamate 5-semialdehyde + NADP+ + H2O <=> L-Glutamate + NADPH + H+ (R13148, EC 1.2.1.88). Catalysed by RHH-type transcriptional regulator, proline utilization regulon repressor / proline dehydrogenase / delta 1-pyrroline-5-carboxylate dehydrogenase: Sbal175_0908.

[UDP-GlcA/GalA biosynthesis, UDP-Glc => UDP-GlcA => UDP-GalA (module M00999, complete in this genome)]
1. UDP-glucose <=> UDP-glucuronate. UDP-glucose + H2O + 2 NAD+ <=> UDP-glucuronate + 2 NADH + 2 H+ (R00286, EC 1.1.1.22). Catalysed by UDPglucose 6-dehydrogenase: Sbal175_0661, Sbal175_4256.
2. UDP-glucuronate <=> UDP-D-galacturonate (R01385, EC 5.1.3.6). Catalysed by UDP-glucuronate 4-epimerase: Sbal175_4257.

[Reductive pentose phosphate cycle (Calvin cycle) (module M00165, partly present)]
1. CO2 + D-Ribulose 1,5-bisphosphate <=> 3-Phospho-D-glycerate. Reaction R00024. No gene is listed for this step.
2. 3-Phospho-D-glycerate <=> 3-Phospho-D-glyceroyl phosphate. Reaction R01512 (Sbal175_3444), as in step 4 of module M00003.
3. 3-Phospho-D-glyceroyl phosphate <=> D-Glyceraldehyde 3-phosphate. Reaction R01061 (Sbal175_2264, Sbal175_2266), as in step 5 of module M00003.
4. D-Glyceraldehyde 3-phosphate <=> Glycerone phosphate. Reaction R01015 (Sbal175_1123), as in step 6 of module M00003.
5. D-Glyceraldehyde 3-phosphate + Glycerone phosphate <=> D-Fructose 1,6-bisphosphate. Reaction R01068 (Sbal175_3443), as in step 7 of module M00003.
6. D-Fructose 1,6-bisphosphate <=> D-Fructose 6-phosphate. Reaction R00762 (Sbal175_3643), as in step 8 of module M00003.
7. D-Fructose 6-phosphate + D-Glyceraldehyde 3-phosphate <=> D-Erythrose 4-phosphate + D-Xylulose 5-phosphate. Reaction R01067 (Sbal175_3446), as in step 8 of module M00004.
8. D-Erythrose 4-phosphate + Glycerone phosphate <=> Sedoheptulose 1,7-bisphosphate. Sedoheptulose 1,7-bisphosphate <=> Glycerone phosphate + D-Erythrose 4-phosphate (R01829, EC 4.1.2.13). Catalysed by fructose-bisphosphate aldolase, class II: Sbal175_3443.
9. From the product of step 7: D-Erythrose 4-phosphate + D-Fructose 6-phosphate <=> Sedoheptulose 7-phosphate + D-Glyceraldehyde 3-phosphate. Reaction R08575 (Sbal175_3222), as in step 7 of module M00004.
10. From the product of step 8: Sedoheptulose 1,7-bisphosphate <=> Sedoheptulose 7-phosphate. Reaction R01845. No gene is listed for this step.
11. Sedoheptulose 7-phosphate + D-Glyceraldehyde 3-phosphate <=> D-Ribose 5-phosphate + D-Xylulose 5-phosphate. Reaction R01641 (Sbal175_3446), as in step 6 of module M00004.
12. D-Ribose 5-phosphate <=> D-Ribulose 5-phosphate. Reaction R01056 (Sbal175_1071), as in step 5 of module M00004.
13. From the product of step 11: D-Xylulose 5-phosphate <=> D-Ribulose 5-phosphate. Reaction R01529 (Sbal175_0303), as in step 4 of module M00004.
14. D-Ribulose 5-phosphate <=> D-Ribulose 1,5-bisphosphate. ATP + D-Ribulose 5-phosphate <=> ADP + D-Ribulose 1,5-bisphosphate (R01523, EC 2.7.1.19). Catalysed by phosphoribulokinase: Sbal175_0879.

[Reductive citrate cycle (Arnon-Buchanan cycle) (module M00173, partly present)]
1. Acetyl-CoA <=> Pyruvate. Reaction R01196 or R10866. No gene is listed for this step.
2. Pyruvate <=> Phosphoenolpyruvate. ATP + Pyruvate + H2O <=> AMP + Phosphoenolpyruvate + Orthophosphate (R00199, EC 2.7.9.2). Catalysed by pyruvate, water dikinase: Sbal175_1890.
3. Phosphoenolpyruvate <=> Oxaloacetate. Orthophosphate + Oxaloacetate <=> H2O + Phosphoenolpyruvate + CO2 (R00345, EC 4.1.1.31). Catalysed by phosphoenolpyruvate carboxylase: Sbal175_0284.
4. Oxaloacetate <=> (S)-Malate. Reaction R00342 (Sbal175_3606), as in step 10 of module M00009.
5. (S)-Malate <=> Fumarate. Reaction R01082 (Sbal175_2435, Sbal175_0606), as in step 9 of module M00009.
6. Fumarate <=> Succinate. Reaction R02164 (Sbal175_0471, Sbal175_0703, Sbal175_1861, Sbal175_1862, Sbal175_1859, Sbal175_1860, Sbal175_0472, Sbal175_0702, Sbal175_0469, Sbal175_0470, Sbal175_0704), as in step 8 of module M00009.
7. Succinate <=> Succinyl-CoA. Reaction R00405 (Sbal175_1866, Sbal175_1865), as in step 7 of module M00009.
8. Succinyl-CoA <=> 2-Oxoglutarate. Reaction R01197. No gene is listed for this step.
9. 2-Oxoglutarate <=> Isocitrate. Reaction R00267 (Sbal175_1903), as in step 3 of module M00009.
10. Isocitrate <=> cis-Aconitate. Reaction R01900 (Sbal175_0504), as in step 2 of module M00009.
11. cis-Aconitate <=> Citrate. Reaction R01325 (Sbal175_0504), as in step 2 of module M00009.
12. Citrate <=> (3S)-Citryl-CoA. Reaction R01322. No gene is listed for this step.
13. (3S)-Citryl-CoA <=> Oxaloacetate + Acetyl-CoA. Reaction R00354. No gene is listed for this step.

[C5 isoprenoid biosynthesis, non-mevalonate pathway (module M00096, partly present)]
1. D-Glyceraldehyde 3-phosphate + Pyruvate <=> 1-Deoxy-D-xylulose 5-phosphate. Pyruvate + D-Glyceraldehyde 3-phosphate <=> 1-Deoxy-D-xylulose 5-phosphate + CO2 (R05636, EC 2.2.1.7). Catalysed by 1-deoxy-D-xylulose-5-phosphate synthase: Sbal175_1386, Sbal175_2980.
2. 1-Deoxy-D-xylulose 5-phosphate <=> 2-C-Methyl-D-erythritol 4-phosphate. 2-C-Methyl-D-erythritol 4-phosphate + NADP+ <=> 1-Deoxy-D-xylulose 5-phosphate + NADPH + H+ (R05688, EC 1.1.1.267). Catalysed by 1-deoxy-D-xylulose-5-phosphate reductoisomerase: Sbal175_2877.
3. 2-C-Methyl-D-erythritol 4-phosphate <=> 4-(Cytidine 5'-diphospho)-2-C-methyl-D-erythritol. 2-C-Methyl-D-erythritol 4-phosphate + CTP <=> 4-(Cytidine 5'-diphospho)-2-C-methyl-D-erythritol + Diphosphate (R05633, EC 2.7.7.60). Catalysed by 2-C-methyl-D-erythritol 4-phosphate cytidylyltransferase: Sbal175_1227.
4. 4-(Cytidine 5'-diphospho)-2-C-methyl-D-erythritol <=> 2-Phospho-4-(cytidine 5'-diphospho)-2-C-methyl-D-erythritol. 4-(Cytidine 5'-diphospho)-2-C-methyl-D-erythritol + ATP <=> 2-Phospho-4-(cytidine 5'-diphospho)-2-C-methyl-D-erythritol + ADP (R05634, EC 2.7.1.148). Catalysed by 4-diphosphocytidyl-2-C-methyl-D-erythritol kinase: Sbal175_3532.
5. 2-Phospho-4-(cytidine 5'-diphospho)-2-C-methyl-D-erythritol <=> 2-C-Methyl-D-erythritol 2,4-cyclodiphosphate. 2-Phospho-4-(cytidine 5'-diphospho)-2-C-methyl-D-erythritol <=> 2-C-Methyl-D-erythritol 2,4-cyclodiphosphate + CMP (R05637, EC 4.6.1.12). Catalysed by 2-C-methyl-D-erythritol 2,4-cyclodiphosphate synthase: Sbal175_1228.
6. 2-C-Methyl-D-erythritol 2,4-cyclodiphosphate <=> 1-Hydroxy-2-methyl-2-butenyl 4-diphosphate. 2-C-Methyl-D-erythritol 2,4-cyclodiphosphate + 2 Reduced ferredoxin <=> 1-Hydroxy-2-methyl-2-butenyl 4-diphosphate + H2O + 2 Oxidized ferredoxin (R08689, EC 1.17.7.1). Catalysed by (E)-4-hydroxy-3-methylbut-2-enyl-diphosphate synthase: Sbal175_1355. Alternatively: 1-Hydroxy-2-methyl-2-butenyl 4-diphosphate + H2O + Oxidized flavodoxin <=> 2-C-Methyl-D-erythritol 2,4-cyclodiphosphate + Reduced flavodoxin (R10859, EC 1.17.7.3). Catalysed by (E)-4-hydroxy-3-methylbut-2-enyl-diphosphate synthase: Sbal175_1355.
7. 1-Hydroxy-2-methyl-2-butenyl 4-diphosphate <=> Isopentenyl diphosphate. 1-Hydroxy-2-methyl-2-butenyl 4-diphosphate + 2 Reduced ferredoxin + 2 H+ <=> Isopentenyl diphosphate + 2 Oxidized ferredoxin + H2O (R05884, EC 1.17.7.4). Catalysed by 4-hydroxy-3-methylbut-2-en-1-yl diphosphate reductase: Sbal175_3208.
8. Isopentenyl diphosphate <=> Dimethylallyl diphosphate. Reaction R01123. No gene is listed for this step.

[Pimeloyl-ACP biosynthesis, BioC-BioH pathway, malonyl-ACP => pimeloyl-ACP (module M00572, partly present)]
1. Malonyl-[acyl-carrier protein] <=> Malonyl-[acp] methyl ester. S-Adenosyl-L-methionine + Malonyl-[acyl-carrier protein] <=> S-Adenosyl-L-homocysteine + Malonyl-[acp] methyl ester (R09543, EC 2.1.1.197). Catalysed by malonyl-CoA O-methyltransferase: Sbal175_2584.
2. Malonyl-[acp] methyl ester <=> 3-Ketoglutaryl-[acp] methyl ester. Malonyl-[acp] methyl ester + Malonyl-[acyl-carrier protein] <=> 3-Ketoglutaryl-[acp] methyl ester + CO2 + Acyl-carrier protein (R10115, EC 2.3.1.179, 2.3.1.41). Catalysed by 3-oxoacyl-[acyl-carrier-protein] synthase I: Sbal175_1607, Sbal175_3915; 3-oxoacyl-[acyl-carrier-protein] synthase II: Sbal175_2619, Sbal175_3918.
3. 3-Ketoglutaryl-[acp] methyl ester <=> 3-Hydroxyglutaryl-[acp] methyl ester. 3-Ketoglutaryl-[acp] methyl ester + NADPH + H+ <=> 3-Hydroxyglutaryl-[acp] methyl ester + NADP+ (R10116, EC 1.1.1.100). Catalysed by 3-oxoacyl-[acyl-carrier protein] reductase: Sbal175_1387, Sbal175_2621, Sbal175_2830, Sbal175_3917, Sbal175_4181.
4. 3-Hydroxyglutaryl-[acp] methyl ester <=> Enoylglutaryl-[acp] methyl ester. 3-Hydroxyglutaryl-[acp] methyl ester <=> Enoylglutaryl-[acp] methyl ester + H2O (R10117, EC 4.2.1.59). Catalysed by 3-hydroxyacyl-[acyl-carrier-protein] dehydratase: Sbal175_2872.
5. Enoylglutaryl-[acp] methyl ester <=> Glutaryl-[acp] methyl ester. Reaction R10118. No gene is listed for this step.
6. Glutaryl-[acp] methyl ester <=> 3-Ketopimeloyl-[acp] methyl ester. Glutaryl-[acp] methyl ester + Malonyl-[acyl-carrier protein] <=> 3-Ketopimeloyl-[acp] methyl ester + CO2 + Acyl-carrier protein (R10119, EC 2.3.1.179, 2.3.1.41). Catalysed by 3-oxoacyl-[acyl-carrier-protein] synthase I: Sbal175_1607, Sbal175_3915; 3-oxoacyl-[acyl-carrier-protein] synthase II: Sbal175_2619, Sbal175_3918.
7. 3-Ketopimeloyl-[acp] methyl ester <=> 3-Hydroxypimeloyl-[acp] methyl ester. 3-Ketopimeloyl-[acp] methyl ester + NADPH + H+ <=> 3-Hydroxypimeloyl-[acp] methyl ester + NADP+ (R10120, EC 1.1.1.100). Catalysed by 3-oxoacyl-[acyl-carrier protein] reductase: Sbal175_1387, Sbal175_2621, Sbal175_2830, Sbal175_3917, Sbal175_4181.
8. 3-Hydroxypimeloyl-[acp] methyl ester <=> Enoylpimeloyl-[acp] methyl ester. 3-Hydroxypimeloyl-[acp] methyl ester <=> Enoylpimeloyl-[acp] methyl ester + H2O (R10121, EC 4.2.1.59). Catalysed by 3-hydroxyacyl-[acyl-carrier-protein] dehydratase: Sbal175_2872.
9. Enoylpimeloyl-[acp] methyl ester <=> Pimeloyl-[acyl-carrier protein] methyl ester. Reaction R10122. No gene is listed for this step.
10. Pimeloyl-[acyl-carrier protein] methyl ester <=> Pimeloyl-[acyl-carrier protein]. Pimeloyl-[acyl-carrier protein] methyl ester + H2O <=> Pimeloyl-[acyl-carrier protein] + Methanol (R09725, EC 3.1.1.85). Catalysed by pimeloyl-[acyl-carrier protein] methyl ester esterase: Sbal175_4107.

[Formaldehyde assimilation, serine pathway (module M00346, partly present)]
1. Glycine <=> L-Serine. Reaction R00945 (Sbal175_1200), as in step 1 of module M00140.
2. L-Serine <=> Hydroxypyruvate. L-Serine + Glyoxylate <=> Hydroxypyruvate + Glycine (R00588, EC 2.6.1.45). Catalysed by alanine-glyoxylate transaminase / serine-glyoxylate transaminase / serine-pyruvate transaminase: Sbal175_0381.
3. Hydroxypyruvate <=> D-Glycerate. D-Glycerate + NAD+ <=> Hydroxypyruvate + NADH + H+ (R01388, EC 1.1.1.29). Catalysed by glycerate dehydrogenase: Sbal175_3280.
4. D-Glycerate <=> 2-Phospho-D-glycerate. D-Glycerate + ATP <=> 2-Phospho-D-glycerate + ADP (R08572, EC 2.7.1.165). Catalysed by glycerate 2-kinase: Sbal175_2758.
5. 2-Phospho-D-glycerate <=> Phosphoenolpyruvate. Reaction R00658 (Sbal175_1225), as in step 2 of module M00003.
6. Phosphoenolpyruvate <=> Oxaloacetate. Reaction R00345 (Sbal175_0284), as in step 3 of module M00173.
7. Oxaloacetate <=> (S)-Malate. Reaction R00342 (Sbal175_3606), as in step 10 of module M00009.
8. (S)-Malate <=> L-Malyl-CoA. Reaction R01256. No gene is listed for this step.
9. L-Malyl-CoA <=> Glyoxylate. Reaction R00473. No gene is listed for this step.
10. Glyoxylate <=> Glycine. Reaction R00588 (Sbal175_0381), as in step 2 of module M00346.

[Methionine salvage pathway (module M00034, partly present)]
1. L-Methionine <=> S-Adenosyl-L-methionine. Orthophosphate + Diphosphate + S-Adenosyl-L-methionine <=> ATP + L-Methionine + H2O (R00177, EC 2.5.1.6). Catalysed by S-adenosylmethionine synthetase: Sbal175_0531, Sbal175_3447.
2. S-Adenosyl-L-methionine <=> S-Adenosylmethioninamine. S-Adenosyl-L-methionine + H+ <=> S-Adenosylmethioninamine + CO2 (R00178, EC 4.1.1.50). Catalysed by S-adenosylmethionine decarboxylase: Sbal175_2575.
3. S-Adenosylmethioninamine <=> 5'-Methylthioadenosine. S-Adenosylmethioninamine + Putrescine <=> 5'-Methylthioadenosine + Spermidine (R01920, EC 2.5.1.16). Catalysed by spermidine synthase: Sbal175_0918.
4. 5'-Methylthioadenosine <=> 5-Methylthio-D-ribose. 5'-Methylthioadenosine + H2O <=> Adenine + 5-Methylthio-D-ribose (R01401, EC 3.2.2.9). Catalysed by adenosylhomocysteine nucleosidase: Sbal175_3107.
5. 5-Methylthio-D-ribose <=> S-Methyl-5-thio-D-ribose 1-phosphate. Reaction R04143. No gene is listed for this step.
  Alternative to steps 4-5: 5'-Methylthioadenosine <=> S-Methyl-5-thio-D-ribose 1-phosphate. 5'-Methylthioadenosine + Orthophosphate <=> Adenine + S-Methyl-5-thio-D-ribose 1-phosphate (R01402, EC 2.4.2.28). Catalysed by purine-nucleoside/S-methyl-5'-thioadenosine phosphorylase / adenosine deaminase: Sbal175_3246.
6. S-Methyl-5-thio-D-ribose 1-phosphate <=> S-Methyl-5-thio-D-ribulose 1-phosphate. Reaction R04420. No gene is listed for this step.
7. S-Methyl-5-thio-D-ribulose 1-phosphate <=> 2,3-Diketo-5-methylthiopentyl-1-phosphate. Reaction R07392. No gene is listed for this step.
8. 2,3-Diketo-5-methylthiopentyl-1-phosphate <=> 2-Hydroxy-3-keto-5-methylthiopentenyl-1-phosphate. Reaction R07393. No gene is listed for this step.
9. 2-Hydroxy-3-keto-5-methylthiopentenyl-1-phosphate <=> 1,2-Dihydroxy-5-(methylthio)pent-1-en-3-one. Reaction R07394. No gene is listed for this step.
  Alternative to steps 8-9: 2,3-Diketo-5-methylthiopentyl-1-phosphate <=> 1,2-Dihydroxy-5-(methylthio)pent-1-en-3-one. 2,3-Diketo-5-methylthiopentyl-1-phosphate + H2O <=> 1,2-Dihydroxy-5-(methylthio)pent-1-en-3-one + Orthophosphate (R07395, EC 3.1.3.77). Catalysed by enolase-phosphatase E1: Sbal175_0093.
10. 1,2-Dihydroxy-5-(methylthio)pent-1-en-3-one <=> 4-Methylthio-2-oxobutanoic acid. Reaction R07364. No gene is listed for this step.
11. 4-Methylthio-2-oxobutanoic acid <=> L-Methionine. 4-Methylthio-2-oxobutanoic acid + L-Glutamate <=> L-Methionine + 2-Oxoglutarate (R07396, EC 2.6.1.57). Catalysed by aromatic-amino-acid transaminase: Sbal175_2263.

[Photorespiration (module M00532, partly present)]
1. D-Ribulose 1,5-bisphosphate <=> 2-Phosphoglycolate + 3-Phospho-D-glycerate. Reaction R03140. No gene is listed for this step.
2. 2-Phosphoglycolate <=> Glycolate. 2-Phosphoglycolate + H2O <=> Glycolate + Orthophosphate (R01334, EC 3.1.3.18). Catalysed by phosphoglycolate phosphatase: Sbal175_0304, Sbal175_2628.
3. Glycolate + Oxygen <=> Glyoxylate + Hydrogen peroxide. Reaction R00475. No gene is listed for this step.
4. Hydrogen peroxide => Oxygen. 2 Hydrogen peroxide <=> Oxygen + 2 H2O (R00009, EC 1.11.1.6). Catalysed by catalase: Sbal175_2756, Sbal175_3373, Sbal175_3994.
5. From the product of step 3: Glyoxylate + L-Glutamate <=> 2-Oxoglutarate + Glycine. Glycine + 2-Oxoglutarate <=> Glyoxylate + L-Glutamate (R00372, EC 2.6.1.44). Catalysed by alanine-glyoxylate transaminase / serine-glyoxylate transaminase / serine-pyruvate transaminase: Sbal175_0381.
  Alternative to step 5: Glyoxylate <=> Glycine. L-Alanine + Glyoxylate <=> Pyruvate + Glycine (R00369, EC 2.6.1.44). Catalysed by alanine-glyoxylate transaminase / serine-glyoxylate transaminase / serine-pyruvate transaminase: Sbal175_0381.
6. Glycine <=> L-Serine. Reaction R00945 (Sbal175_1200), as in step 1 of module M00140.
7. L-Serine + Glyoxylate <=> Hydroxypyruvate + Glycine. Reaction R00588 (Sbal175_0381), as in step 2 of module M00346.
8. Hydroxypyruvate <=> D-Glycerate. Reaction R01388 (Sbal175_3280), as in step 3 of module M00346.
9. D-Glycerate <=> 3-Phospho-D-glycerate. Reaction R01514. No gene is listed for this step.
10. From the product of step 7: Glycine <=> Ammonia. Reaction R01221 (Sbal175_3596, Sbal175_0495, Sbal175_3598, Sbal175_3597), as in step 4 of module M00621.

[Siroheme biosynthesis, glutamyl-tRNA => siroheme (module M00846, partly present)]
1. L-Glutamyl-tRNA(Glu) <=> (S)-4-Amino-5-oxopentanoate. Reaction R04109 (Sbal175_3530), as in step 2 of module M00121.
2. (S)-4-Amino-5-oxopentanoate <=> 5-Aminolevulinate. Reaction R02272 (Sbal175_3123), as in step 3 of module M00121.
3. 5-Aminolevulinate <=> Porphobilinogen. Reaction R00036 (Sbal175_0505, Sbal175_2496), as in step 4 of module M00121.
4. Porphobilinogen <=> Hydroxymethylbilane. Reaction R00084 (Sbal175_0410), as in step 5 of module M00121.
5. Hydroxymethylbilane <=> Uroporphyrinogen III. Reaction R03165 (Sbal175_0409), as in step 6 of module M00121.
6. Uroporphyrinogen III <=> Precorrin 2. 2 S-Adenosyl-L-methionine + Uroporphyrinogen III <=> 2 S-Adenosyl-L-homocysteine + Precorrin 2 (R03194, EC 2.1.1.107). Catalysed by uroporphyrin-III C-methyltransferase: Sbal175_0957; uroporphyrin-III C-methyltransferase: Sbal175_0408.
7. Precorrin 2 <=> Sirohydrochlorin. Precorrin 2 + NAD+ <=> Sirohydrochlorin + NADH + H+ (R03947, EC 1.3.1.76). Catalysed by precorrin-2 dehydrogenase: Sbal175_1570.
8. Sirohydrochlorin <=> Siroheme. Reaction R02864. No gene is listed for this step.

[PreQ1 biosynthesis, GTP => 7-Aminomethyl-7-deazaguanine (module M00988, partly present)]
1. GTP <=> Formamidopyrimidine nucleoside triphosphate. Reaction R00428 (Sbal175_3868), as in step 1 of module M00126.
2. Formamidopyrimidine nucleoside triphosphate <=> 2,5-Diaminopyrimidine nucleoside triphosphate. Reaction R05046 (Sbal175_3868), as in step 2 of module M00126.
3. 2,5-Diaminopyrimidine nucleoside triphosphate <=> 2,5-Diamino-6-(5'-triphosphoryl-3',4'-trihydroxy-2'-oxopentyl)-amino-4-oxopyrimidine. Reaction R05048 (Sbal175_3868), as in step 3 of module M00126.
